One subsystem of Diaphorobacter-nitroreducens (paromita98/RECONSTRUCTION-OF-GENOME-SCALE-METABOLIC-MODEL), a genome-scale metabolic model of Diaphorobacter nitroreducens: 18 reactions and 6 genes.

reaction | equation | compartment | EC | gene rule | PMID
L-Tryptophan:2-oxoglutarate aminotransferase | 2-Oxoglutarate + L-Tryptophan <-> L-Glutamate + Indolepyruvate | cytosol | 2.6.1.1, 2.6.1.57, 2.6.1.27 | NZ_CP016278_1_1313498_1314667 | -
5-Hydroxy-L-tryptophan:2-oxoglutarate aminotransferase | 2-Oxoglutarate + 5-Hydroxy-L-tryptophan <-> L-Glutamate + 5-Hydroxyindolepyruvate | cytosol | 2.6.1.1, 2.6.1.57, 2.6.1.27 | NZ_CP016278_1_1313498_1314667 | -
Indolelactate:NAD+ oxidoreductase | NAD + Indolelactate <-> H+ + NADH + Indolepyruvate | cytosol | 1.1.1.110, 1.1.1.222 | - | -
Phenyllactate:NAD+ oxidoreductase | NAD + PLCT <-> H+ + NADH + Phenylpyruvate | cytosol | 1.1.1.237 | - | -
Phenyllactate:NADP+ oxidoreductase | NADP + PLCT <-> H+ + NADPH + Phenylpyruvate | cytosol | 1.1.1.237 | - | -
4-hydroxyphenyllactate:NAD+ oxidoreductase | NAD + HPL <-> H+ + NADH + p-hydroxyphenylpyruvate | cytosol | 1.1.1.237 | - | -
(R)-3-(4-hydroxyphenyl)lactate:NAD+ 2-oxidoreductase | NAD + (R)-3-(4-Hydroxyphenyl)lactate <-> H+ + NADH + p-hydroxyphenylpyruvate | cytosol | 1.1.1.110, 1.1.1.222 | - | -
4-Hydroxyphenyllactate:NADP+ oxidoreductase | NADP + HPL <-> H+ + NADPH + p-hydroxyphenylpyruvate | cytosol | 1.1.1.237 | - | -
(R)-3-(4-hydroxyphenyl)lactate:NADP+ 2-oxidoreductase | NADP + (R)-3-(4-Hydroxyphenyl)lactate <-> H+ + NADPH + p-hydroxyphenylpyruvate | cytosol | 1.1.1.110, 1.1.1.222 | - | -
(E)-cinnamoyl-CoA:(R)-phenyllactate CoA-transferase | H+ + PLCT + Cinnamoyl-CoA -> (E)-Cinnamate + (R)-Phenyllactyl-CoA | cytosol | 2.8.3.17 | - | -
3-(aryl)acrylate reductase | (E)-Cinnamate + ETF-Reduced -> H+ + ETF-Oxidized + Phenylpropanoate | cytosol | 1.3.8.15 | NZ_CP016278_1_1114606_1115730 or NZ_CP016278_1_3084828_3083737 or NZ_CP016278_1_3114427_3115554 or NZ_CP016278_1_3726821_3728005 or NZ_CP016278_1_3732605_3733732 | -
(R)-3-(aryl)lactoyl-CoA dehydratase | (R)-Phenyllactyl-CoA -> H2O + H+ + Cinnamoyl-CoA | cytosol | 4.2.1.175 | - | -
(R)-3-(aryl)lactoyl-CoA dehydratase | (R)-3-(indol-3-yl)lactoyl-CoA -> H2O + (E)-3-(indol-3-yl)acryloyl-CoA | cytosol | 4.2.1.175 | - | -
3-(aryl)acryloyl-CoA:(R)-3-(aryl)lactate CoA-transferase | Indolelactate + (E)-3-(indol-3-yl)acryloyl-CoA <-> (R)-3-(indol-3-yl)lactoyl-CoA + (2E)-3-(1H-indol-3-yl)prop-2-enoate | cytosol | 2.8.3.17 | - | -
3-(aryl)acrylate reductase | ETF-Reduced + (2E)-3-(1H-indol-3-yl)prop-2-enoate -> H+ + ETF-Oxidized + 3-(1H-indol-3-yl)propanoate | cytosol | 1.3.8.15 | NZ_CP016278_1_1114606_1115730 or NZ_CP016278_1_3084828_3083737 or NZ_CP016278_1_3114427_3115554 or NZ_CP016278_1_3726821_3728005 or NZ_CP016278_1_3732605_3733732 | -
(R)-3-(aryl)lactoyl-CoA dehydratase | (2R)-2-hydroxy-3-(4-hydroxyphenyl)propanoyl-CoA -> H2O + 4-Coumaroyl-CoA | cytosol | 4.2.1.175 | - | -
3-(aryl)acryloyl-CoA:(R)-3-(aryl)lactate CoA-transferase | 4-Coumaroyl-CoA + (R)-3-(4-Hydroxyphenyl)lactate <-> 4-Coumarate + (2R)-2-hydroxy-3-(4-hydroxyphenyl)propanoyl-CoA | cytosol | 2.8.3.17 | - | -
3-(aryl)acrylate reductase | 4-Coumarate + ETF-Reduced -> H+ + ETF-Oxidized + Phloretate | cytosol | 1.3.8.15 | NZ_CP016278_1_1114606_1115730 or NZ_CP016278_1_3084828_3083737 or NZ_CP016278_1_3114427_3115554 or NZ_CP016278_1_3726821_3728005 or NZ_CP016278_1_3732605_3733732 | -

Genes: NZ_CP016278_1_1313498_1314667, NZ_CP016278_1_1114606_1115730, NZ_CP016278_1_3084828_3083737, NZ_CP016278_1_3114427_3115554, NZ_CP016278_1_3726821_3728005, NZ_CP016278_1_3732605_3733732

Subsystem: PWY-8017-2